Galactose metabolism in Mycoplasmoides pneumoniae 54089
Subsystem of 1263756.3 (emmamglass/Bacterial_Pathogens_GENRE_Database), a genome-scale metabolic model of Mycoplasmoides pneumoniae 54089. It holds 7 reactions and 4 genes.
The model file names no subsystems; reactions are grouped by the subsystem or pathway that their identifiers have in BiGG, VMH, KEGG or MetaCyc, so a group may be only a fragment of its pathway.
Identifiers like arh:AHiyo8_44430 are KEGG genes, often of other species, which seem to stand in for this genome's matching genes.

1. Galactan Galactohydrolase (rxn07043_c), EC 3.2.1.145, 3.2.1.23
   H2O -> beta D-Galactose  (cytosol)
   Genes: arh:AHiyo8_44430

2. 4-epimerase (rxn38829_c), EC 5.1.3.2
   UDP-glucose <-> UDP-galactose  (cytosol)
   Genes: mpn:MPN257

3. UDP-D-galactopyranose furanomutase (rxn00358_c), EC 5.4.99.9
   UDP-galactose <-> UDP-D-galacto-1,4-furanose  (cytosol)
   Genes: mpn:MPN278

4. CTP:D-Tagatose 6-phosphate 1-phosphotransferase (rxn32803_c), EC 2.7.1.11
   D-Tagatose 6-phosphate + CTP <-> D-Tagatose 1,6-biphosphate + H+ + CDP  (cytosol)
   Genes: mpn:MPN302

5. ITP:D-Tagatose 6-phosphate 1-phosphotransferase (rxn32571_c), EC 2.7.1.11
   ITP + D-Tagatose 6-phosphate <-> IDP + H+ + D-Tagatose 1,6-biphosphate  (cytosol)
   Genes: mpn:MPN302

6. UTP:D-Tagatose 6-phosphate 1-phosphotransferase (rxn32492_c), EC 2.7.1.11
   UTP + D-Tagatose 6-phosphate <-> UDP + H+ + D-Tagatose 1,6-biphosphate  (cytosol)
   Genes: mpn:MPN302

7. ATP:D-tagatose-6-phosphate 1-phosphotransferase (rxn33087_c), EC 2.7.1.11, 2.7.1.144, 2.7.1.56
   ATP + D-Tagatose 6-phosphate <-> ADP + H+ + D-Tagatose 1,6-biphosphate  (cytosol)
   Genes: mpn:MPN302

Genes: arh:AHiyo8_44430, mpn:MPN278, mpn:MPN257, mpn:MPN302